Cardiolipin Biosynthesis CL(11:0/a-15:0/i-17:0/18:2(9Z,11Z)) (SMP0186326)

Organism: Homo sapiens
Category: Metabolite Pathway / Metabolic

Summary:
Cardiolipin (CL) is an important component of the inner mitochondrial membrane where it constitutes about 20% of the total lipid composition. It is essential for the optimal function of numerous enzymes that are involved in mitochondrial energy metabolism (Wikipedia). Cardiolipin biosynthesis occurs mainly in the mitochondria, but there also exists an alternative synthesis route for CDP-diacylglycerol that takes place in the endoplasmic reticulum. This second route may supplement this pathway. All membrane-localized enzymes are coloured dark green in the image. First, dihydroxyacetone phosphate (or glycerone phosphate) from glycolysis is used by the cytosolic enzyme glycerol-3-phosphate dehydrogenase [NAD(+)] to synthesize sn-glycerol 3-phosphate. Second, the mitochondrial outer membrane enzyme glycerol-3-phosphate acyltransferase esterifies an acyl-group to the sn-1 position of sn-glycerol 3-phosphate to form 1-acyl-sn-glycerol 3-phosphate (lysophosphatidic acid or LPA). Third, the enzyme 1-acyl-sn-glycerol-3-phosphate acyltransferase converts LPA into phosphatidic acid (PA or 1,2-diacyl-sn-glycerol 3-phosphate) by esterifying an acyl-group to the sn-2 position of the glycerol backbone. PA is then transferred to the inner mitochondrial membrane to continue cardiolipin synthesis. Fourth, magnesium-dependent phosphatidate cytidylyltransferase catalyzes the conversion of PA into CDP-diacylglycerol. Fifth, CDP-diacylglycerol--glycerol-3-phosphate 3-phosphatidyltransferase synthesizes phosphatidylglycerophosphate (PGP). Sixth, phosphatidylglycerophosphatase and protein-tyrosine phosphatase dephosphorylates PGP to form phosphatidylglycerol (PG). Last, cardiolipin synthase catalyzes the synthesis of cardiolipin by transferring a phosphatidyl group from a second CDP-diacylglycerol to PG. It requires a divalent metal cation cofactor.

Reactions among these elements:
1. Dihydroxyacetone phosphate + NADH => Glycerol 3-phosphate + NAD; catalyst: Glycerol-3-phosphate dehydrogenase [NAD(+)], cytoplasmic (GPD1)

Proteins:
Glycerol-3-phosphate dehydrogenase [NAD(+)], cytoplasmic (GPD1, P21695); 1-Acyl-sn-glycerol-3-phosphate acyltransferase epsilon (AGPAT5, Q9NUQ2); Phosphatidate cytidylyltransferase 2 (CDS2, O95674); CDP-diacylglycerol--glycerol-3-phosphate 3-phosphatidyltransferase, mitochondrial (PGS1, Q32NB8); Phosphatidylglycerophosphatase and protein-tyrosine phosphatase 1 (PTPMT1, Q8WUK0); Cardiolipin synthase (CRLS1, Q9UJA2); Glycerol-3-phosphate acyltransferase

Genes in the diagram:
GPAM

Metabolites:
Anteisopentadecanoyl-CoA; CDP-DG(i-17:0/18:2(9Z,11Z)); Coenzyme A; Cytidine monophosphate; Cytidine triphosphate; Dihydroxyacetone phosphate; Glycerol 3-phosphate; Hydrogen Ion; NAD; NADH; PG(16:0/16:0); Phosphate; Pyrophosphate; Undecanoyl-CoA; Water

References:
PMID 16678169, PMID 21173190, PMID 22409430, PMID 18238778, PMID 16460752, PMID 24549054, PMID 7772607, PMID 14702039, PMID 17974005